One subsystem of 2702.327 (emmamglass/bacterialvaginosis_interactions), a genome-scale metabolic model of Gardnerella vaginalis: 8 reactions and 6 genes.
The model file names no subsystems; reactions are grouped by the subsystem or pathway that their identifiers have in BiGG, VMH, KEGG or MetaCyc, so a group may be only a fragment of its pathway.
Gene identifiers with a prefix, such as slac:SKTS_14590, appear to be sequence matches in KEGG and can belong to other species.

- UDP-N-acetylmuramoyl-L-alanyl-D-glutamyl-L-lysine + ATP + Ala-Ala <-> UDP-N-acetylmuramoyl-L-alanyl-D-glutamyl-L-lysyl-D-alanyl-D-alanine + ADP + Phosphate + H+ in the cytosol. Udp-N-Acetylmuramoyl-L-Alanyl-D-Glutamyl-L-Lysine:Alanyl-D-Alanine Ligase (Adp-Forming) (EC 6.3.2.10), encoded by slac:SKTS_14590 or gvh:HMPREF9231_1087.
- Bactoprenyl diphosphate + H2O -> Phosphate + 2 H+ + Undecaprenylphosphate in the cytosol. Undecaprenyl-diphosphate phosphohydrolase (EC 3.6.1.27), encoded by lje:BUE77_02575.
- UDPMurAc(oyl-L-Ala-D-gamma-Glu-L-Lys-D-Ala-D-Ala) + Undecaprenylphosphate <-> MurAc(oyl-L-Ala-D-gamma-Glu-L-Lys-D-Ala-D-Ala)-diphospho- undecaprenol + UMP in the cytosol. Udpmurac(Oyl-L-Ala-D-Gamma-Glu-L-Lys-D-Ala-D-Ala):Undecaprenyl-Phosphate Phospho-N-Acetylmuramoyl-Pentapeptide-Transferase (EC 2.7.8.13), encoded by gvh:HMPREF9231_1086.
- Undecaprenylphosphate + UDP-N-acetylmuramoyl-L-alanyl-D-glutamyl-6-carboxy-L-lysyl-D-alanyl- D-alanine <-> UMP + Undecaprenyl-diphospho-N-acetylmuramoyl-L-alanyl-D-glutamyl-meso-2-6-diaminopimeloyl-D-alanyl-D-alanine in the cytosol. Udp-N-Acetylmuramoyl-L-Alanyl-Gamma-D-Glutamyl-Meso-2,6-Diaminopimeloyl-D-Alanyl-D-Alanine:Undecaprenyl-Phosphate Phospho-N-Acetylmuramoyl-Pentapeptide-Transferase (EC 2.7.8.13), encoded by gvh:HMPREF9231_1086.
- Undecaprenyl-diphospho-N-acetylmuramoyl-L-alanyl-D-glutamyl-meso-2-6-diaminopimeloyl-D-alanyl-D-alanine + UDP-N-acetylglucosamine <-> Undecaprenyl-diphospho-N-acetylmuramoyl--N-acetylglucosamine-L-ala-D-glu-meso-2-6-diaminopimeloyl-D-ala-D-ala + UDP in the cytosol. Udp-N-Acetyl-D-Glucosamine:Undecaprenyl-Diphospho-N-Acetylmuramoyl-L-Alanyl-Gamma-D-Glutamyl-Meso-2,6-Diaminopimeloyl-D-Alanyl-D-Alanine 4-Beta-N-Acetylglucosaminlytransferase (EC 2.4.1.227), encoded by lxy:O159_16300 or gvh:HMPREF9231_1083.
- MurAc(oyl-L-Ala-D-gamma-Glu-L-Lys-D-Ala-D-Ala)-diphospho- undecaprenol + UDP-N-acetylglucosamine <-> Undecaprenyl-diphospho-N-acetylmuramoyl-(N-acetylglucosamine)-L-alanyl-gamma-D-glutamyl-L-lysyl-D-alanyl-D-alanine + UDP in the cytosol. Udp-N-Acetyl-D-Glucosamine:N-Acetyl-Alpha-D-Muramyl(Oyl-L-Ala-Gamma-D-Glu-L-Lys-D-Ala-D-Ala)-Diphosphoundecaprenol 4-Beta-N-Acetylglucosaminlytransferase (EC 2.4.1.227), encoded by lxy:O159_16300 or gvh:HMPREF9231_1083.
- ATP + L-Lysine + UDP-N-acetylmuramoyl-L-alanyl-D-glutamate -> UDP-N-acetylmuramoyl-L-alanyl-gamma-D-glutamyl-L-lysine + ADP + Phosphate + H+ in the cytosol. UDP-N-acetylmuramoyl-L-alanyl-D-glutamate:L-lysine ligase (EC 6.3.2.7), no gene assigned.
- UDP-N-acetylmuramoyl-L-alanyl-gamma-D-glutamyl-L-lysine + ATP + Ala-Ala -> UDPMurAc(oyl-L-Ala-D-gamma-Glu-L-Lys-D-Ala-D-Ala) + ADP + Phosphate + H+ in the cytosol. UDP-N-acetylmuramoyl-L-alanyl-D-glutamyl-L-lysine:alanyl-D-alanine (EC 6.3.2.10), no gene assigned.

Subsystem: Peptidoglycan biosynthesis